Phenylpropanoid biosynthesis in Enterobacter sp. (strain 638)
Subsystem of Path2Models BMID000000141544, a genome-scale metabolic model of Enterobacter sp. (strain 638). It holds 5 reactions and 3 genes.
The model assigns no subsystems; reactions are grouped by the KEGG pathway of their KEGG reaction, so a group may be only a fragment of its pathway. Arrows are two-way because the pipeline did not curate directions.

1. Donor:hydrogen-peroxide oxidoreductase, EC 1.11.1.21, 1.11.1.7
   4-hydroxycinnamyl alcohol ⇌ p-hydroxyphenyl lignin  (intracellular)
   Genes: Ent638_4032

2. Donor:hydrogen-peroxide oxidoreductase, EC 1.11.1.21, 1.11.1.7
   coniferol ⇌ guaiacyl lignin  (intracellular)
   Genes: Ent638_4032

3. Donor:hydrogen-peroxide oxidoreductase, EC 1.11.1.21, 1.11.1.7
   sinapyl alcohol ⇌ syringal lignin  (intracellular)
   Genes: Ent638_4032

4. beta-D-Glucosyl-2-coumarinate glucohydrolase, EC 3.2.1.21
   H2O + cis-beta-D-glucosyl-2-hydroxycinnamate ⇌ cis-2-coumarate + D-glucopyranose  (intracellular)
   Genes: Ent638_2731 or Ent638_3281

5. R04999
   H2O + coumarin ⇌ H(+) + cis-2-coumarate  (intracellular)

Genes: Ent638_4032, Ent638_2731, Ent638_3281